# De Novo Triacylglycerol Biosynthesis TG(22:0/20:4(8Z,11Z,14Z,17Z)/22:2(13Z,16Z)) (PW136029)

Organism: Mus musculus
Category: Metabolic
Propagated by homology from PW020872

## Summary
A triglyceride (TG, triacylglycerol, TAG, or triacylglyceride) is an ester derived from glycerol and three fatty acids. Triglycerides are the main constituents of body fat in humans and other animals, as well as vegetable fat. They are also present in the blood to enable the bidirectional transference of adipose fat and blood glucose from the liver, and are a major component of human skin oils. (Wikipedia) De novo biosynthesis of triglycerides is also known as the phosphatidic acid pathway, and it is mainly associated with the liver and adipose tissue. All membrane-localized enzymes are coloured dark green in the image. First, dihydroxyacetone phosphate (or glycerone phosphate) from glycolysis is used by the cytosolic enzyme glycerol-3-phosphate dehydrogenase [NAD(+)] to synthesize sn-glycerol 3-phosphate. Second, the mitochondrial outer membrane enzyme glycerol-3-phosphate acyltransferase esterifies an acyl-group to the sn-1 position of sn-glycerol 3-phosphate to form 1-acyl-sn-glycerol 3-phosphate (lysophosphatidic acid or LPA). The next three steps are localized to the endoplasmic reticulum membrane. The enzyme 1-acyl-sn-glycerol-3-phosphate acyltransferase converts LPA into phosphatidic acid (1,2-diacyl-sn-glycerol 3-phosphate) by esterifying an acyl-group to the sn-2 position of the glycerol backbone. Next, magnesium-dependent phosphatidate phosphatase catalyzes the conversion of phosphatidic acid into diacylglycerol. Last, the enzyme diacylglycerol O-acyltransferase synthesizes triacylglycerol from diacylglycerol and a fatty acyl-CoA.

## Reactions among these elements
1. Dihydroxyacetone phosphate + NADH => Glycerol 3-phosphate + NAD; enzyme: Glycerol-3-phosphate dehydrogenase [NAD(+)], cytoplasmic (Gpd1)
2. Docosanoyl-CoA + Glycerol 3-phosphate => Coenzyme A + LysoPA(22:0/0:0); enzyme: Glycerol-3-phosphate acyltransferase (Gpam)
3. LysoPA(22:0/0:0) + Eicosatetraenoyl-CoA => Coenzyme A + PA(22:0/20:4(8Z,11Z,14Z,17Z)); enzyme: 1-Acyl-sn-glycerol-3-phosphate acyltransferase
4. PA(22:0/20:4(8Z,11Z,14Z,17Z)) + Water => DG(22:0/20:4(8Z,11Z,14Z,17Z)/0:0) + Phosphate; enzyme: Phosphatidate phosphatase
5. DG(22:0/20:4(8Z,11Z,14Z,17Z)/0:0) + Docosadienoyl-CoA => TG(22:0/20:4(8Z,11Z,14Z,17Z)/22:2(13Z,16Z)) + Coenzyme A; enzyme: Diacylglycerol O-acyltransferase

## Proteins
Glycerol-3-phosphate dehydrogenase [NAD(+)], cytoplasmic (Gpd1, P13707)

## Metabolites
Coenzyme A; DG(22:0/20:4(8Z,11Z,14Z,17Z)/0:0); Dihydroxyacetone phosphate; Docosadienoyl-CoA; Docosanoyl-CoA; Eicosatetraenoyl-CoA; Glycerol 3-phosphate; Hydrogen Ion; LysoPA(22:0/0:0); NAD; NADH; PA(22:0/20:4(8Z,11Z,14Z,17Z)); Phosphate; TG(22:0/20:4(8Z,11Z,14Z,17Z)/22:2(13Z,16Z)); Water